Pentose phosphate pathway in Bacillus subtilis QB928
Subsystem of Path2Models BMID000000142094, a genome-scale metabolic model of Bacillus subtilis QB928. It holds 30 reactions and 25 genes.
The model assigns no subsystems; reactions are grouped by the KEGG pathway of their KEGG reaction, so a group may be only a fragment of its pathway. Arrows are two-way because the pipeline did not curate directions.

reaction | equation | compartment | EC | gene rule | PMID
MNXR2184_i: D-fructose-1,6-bisphosphate D-glyceraldehyde-3-phosphate-lyase (glycerone-phosphate-forming) | D-fructofuranose 1,6-bisphosphate(4-) <=> D-glyceraldehyde 3-phosphate + glycerone phosphate | intracellular | 4.1.2.13 | B657_37120 | -
MNXR1488_i: 2-dehydro-3-deoxy-D-gluconate-6-phosphate D-glyceraldehyde-3-phosphate-lyase | pyruvate + D-glyceraldehyde 3-phosphate <=> 2-dehydro-3-deoxy-6-phosphonato-D-gluconate(3-) | intracellular | 4.1.2.-, 4.1.2.14 | B657_22100 | -
MNXR1485_i: ATP:2-dehydro-3-deoxy-D-gluconate 6-phosphotransferase | H(+) + 2-dehydro-3-deoxy-6-phosphonato-D-gluconate(3-) + ADP <=> ATP + 2-dehydro-3-deoxy-D-gluconate | intracellular | 2.7.1.45 | B657_22110 | -
MNXR1794_i: 2-deoxy-D-ribose-5-phosphate acetaldehyde-lyase (D-glyceraldehyde-3-phosphate-forming) | D-glyceraldehyde 3-phosphate + acetaldehyde <=> 2-deoxy-D-ribofuranose 5-phosphate(2-) | intracellular | 4.1.2.4 | B657_39420 | -
MNXR34453_i: R02750 | H(+) + 2-deoxy-D-ribofuranose 5-phosphate(2-) + ADP <=> ATP + Deoxyribose | intracellular | 2.7.1.15 | B657_35920 | -
MNXR4396_i: 2-deoxy-D-ribose 1-phosphate 1,5-phosphomutase | 2-deoxy-alpha-D-ribose 1-phosphate(2-) <=> 2-deoxy-D-ribofuranose 5-phosphate(2-) | intracellular | 5.4.2.7 | B657_23500 | -
MNXR56324_i: Sedoheptulose-7-phosphate:D-glyceraldehyde-3-phosphate glycolaldehyde transferase | sedoheptulose 7-phosphate(2-) + D-glyceraldehyde 3-phosphate <=> D-xylulose 5-phosphate(2-) + D-ribose 5-phosphate | intracellular | 2.2.1.1 | B657_17890 | -
MNXR55861_i: ATP:D-ribose-5-phosphate diphosphotransferase | H(+) + AMP + 5-phosphoribosyl diphosphate <=> ATP + D-ribose 5-phosphate | intracellular | 2.7.6.1 | B657_00510 | -
MNXR55844_i: D-Ribose 1,5-phosphomutase | alpha-D-ribose 1-phosphate(2-) <=> D-ribose 5-phosphate | intracellular | 5.4.2.2, 5.4.2.7 | B657_23500 or B657_09310 | -
MNXR57089_i: ATP:D-ribose 5-phosphotransferase | H(+) + ADP + D-ribose 5-phosphate <=> ATP + beta-D-ribose | intracellular | 2.7.1.15 | B657_35920 | -
MNXR55894_i: D-ribose-5-phosphate aldose-ketose-isomerase | D-ribulose 5-phosphate(2-) <=> D-ribose 5-phosphate | intracellular | 5.3.1.20, 5.3.1.6 | B657_36920 | -
MNXR4653_i: D-Ribulose-5-phosphate 3-epimerase | D-xylulose 5-phosphate(2-) <=> D-ribulose 5-phosphate(2-) | intracellular | 5.1.3.1 | B657_15790 | -
MNXR2793_i: 6-phospho-D-gluconate:NADP+ 2-oxidoreductase (decarboxylating) | CO(2) + D-ribulose 5-phosphate(2-) + NADPH <=> 6-phosphonatooxy-D-gluconate + NADP(+) | intracellular | 1.1.1.-, 1.1.1.44 | B657_23860 or B657_40080 | -
MNXR4190_i: 6-Phospho-D-glucono-1,5-lactone lactonohydrolase | H2O + 6-O-phosphono-D-glucono-1,5-lactone <=> H(+) + 6-phosphonatooxy-D-gluconate | intracellular | 3.1.1.31 | B657_13010 | -
MNXR2794_i: ATP:D-Gluconate 6-phosphotransferase | H(+) + 6-phosphonatooxy-D-gluconate + ADP <=> ATP + D-gluconate | intracellular | 2.7.1.12 | B657_40060 | -
MNXR6884_i: D-gluconate:NADP+ 2-oxidoreductase | H(+) + 2-dehydro-D-gluconate + NADPH <=> D-gluconate + NADP(+) | intracellular | 1.1.1.215 | B657_34680 | -
MNXR59281_i: D-Gluconate:(acceptor) 2-oxidoreductase | H(+) + D-gluconate + FAD <=> H(+) + FADH2 + 2-dehydro-D-gluconate | intracellular | 1.1.99.3 | B657_34680 | -
MNXR2456_i: D-glucose-6-phosphate:NADP+ 1-oxidoreductase | H(+) + 6-O-phosphono-D-glucono-1,5-lactone + NADPH <=> NADP(+) + beta-D-glucose 6-phosphate(2-) | intracellular | 1.1.1.49 | B657_23850 | -
MNXR6501_i: alpha-D-Glucose 6-phosphate ketol-isomerase | alpha-D-glucose 6-phosphate(2-) <=> beta-D-glucose 6-phosphate(2-) | intracellular | 5.1.3.15, 5.3.1.9 | B657_31350 | -
MNXR6068_i: beta-D-Glucose:NADP+ 1-oxoreductase | H(+) + D-glucono-1,5-lactone + NADPH <=> beta-D-glucose + NADP(+) | intracellular | 1.1.1.119, 1.1.1.47 | B657_03930 | -
MNXR14840_i: beta-D-Glucose:NAD+ 1-oxoreductase | H(+) + NADH(2-) + D-glucono-1,5-lactone <=> beta-D-glucose + NAD(+) | intracellular | 1.1.1.118, 1.1.1.47 | B657_03930 | -
MNXR6933_i: beta-D-Glucose:oxygen 1-oxidoreductase | beta-D-glucose + dioxygen <=> hydrogen peroxide + D-glucono-1,5-lactone | intracellular | 1.1.3.4, 1.1.3.5 | B657_03930 | -
MNXR5933_i: D-arabino-hex-3-ulose-6-phosphate formaldehyde-lyase (D-ribulose-5-phosphate-forming) | D-ribulose 5-phosphate(2-) + formaldehyde <=> D-arabino-hex-3-ulose 6-phosphate(2-) | intracellular | 4.1.2.-, 4.1.2.43 | B657_03460 | -
MNXR36673_i: D-arabino-hex-3-ulose-6-phosphate isomerase | beta-D-fructofuranose 6-phosphate(2-) <=> D-arabino-hex-3-ulose 6-phosphate(2-) | intracellular | 5.3.1.27 | B657_03450 | -
MNXR35646_i: D-Fructose 6-phosphate:D-glyceraldehyde-3-phosphate glycolaldehyde transferase | D-xylulose 5-phosphate(2-) + D-erythrose 4-phosphate(2-) <=> D-glyceraldehyde 3-phosphate + beta-D-fructofuranose 6-phosphate(2-) | intracellular | 2.2.1.1 | B657_17890 | -
MNXR35645_i: sedoheptulose-7-phosphate:D-glyceraldehyde-3-phosphate glyceronetransferase | D-erythrose 4-phosphate(2-) + beta-D-fructofuranose 6-phosphate(2-) <=> sedoheptulose 7-phosphate(2-) + D-glyceraldehyde 3-phosphate | intracellular | 2.2.1.2 | B657_37110 | -
MNXR39694_i: ATP:D-fructose-6-phosphate 1-phosphotransferase | H(+) + D-fructofuranose 1,6-bisphosphate(4-) + ADP <=> ATP + beta-D-fructofuranose 6-phosphate(2-) | intracellular | 2.7.1.11 | B657_29190 or B657_37090 or B657_40190 | -
MNXR39683_i: D-Fructose-1,6-bisphosphate 1-phosphohydrolase | H2O + D-fructofuranose 1,6-bisphosphate(4-) <=> beta-D-fructofuranose 6-phosphate(2-) + phosphate | intracellular | 3.1.3.11 | B657_37090 or B657_40190 or B657_29190 | -
MNXR35757_i: alpha-D-Glucose 6-phosphate ketol-isomerase | beta-D-fructofuranose 6-phosphate(2-) <=> alpha-D-glucose 6-phosphate(2-) | intracellular | 5.3.1.9 | B657_31350 | -
MNXR39702_i: ADP:D-fructose-6-phosphate 1-phosphotransferase | H(+) + AMP + D-fructofuranose 1,6-bisphosphate(4-) <=> ADP + beta-D-fructofuranose 6-phosphate(2-) | intracellular | 2.7.1.146 | B657_29190 or B657_37090 or B657_40190 | -

Genes: B657_37120, B657_29190, B657_37090, B657_40190, B657_31350, B657_22100, B657_35920, B657_23500, B657_39420, B657_00510, B657_09310, B657_17890, B657_36920, B657_15790, B657_23860, B657_40080, B657_13010, B657_23850, B657_22110, B657_40060, B657_03930, B657_37110, B657_34680, B657_03460, B657_03450